Cardiolipin Biosynthesis CL(i-15:0/i-16:0/18:2(9Z,11Z)/23:0) (PW604192)

Organism: Bos taurus
Category: Metabolic
Propagated by homology from PW465373

Summary:
Cardiolipin (CL) is an important component of the inner mitochondrial membrane where it constitutes about 20% of the total lipid composition. It is essential for the optimal function of numerous enzymes that are involved in mitochondrial energy metabolism (Wikipedia). Cardiolipin biosynthesis occurs mainly in the mitochondria, but there also exists an alternative synthesis route for CDP-diacylglycerol that takes place in the endoplasmic reticulum. This second route may supplement this pathway. All membrane-localized enzymes are coloured dark green in the image. First, dihydroxyacetone phosphate (or glycerone phosphate) from glycolysis is used by the cytosolic enzyme glycerol-3-phosphate dehydrogenase [NAD(+)] to synthesize sn-glycerol 3-phosphate. Second, the mitochondrial outer membrane enzyme glycerol-3-phosphate acyltransferase esterifies an acyl-group to the sn-1 position of sn-glycerol 3-phosphate to form 1-acyl-sn-glycerol 3-phosphate (lysophosphatidic acid or LPA). Third, the enzyme 1-acyl-sn-glycerol-3-phosphate acyltransferase converts LPA into phosphatidic acid (PA or 1,2-diacyl-sn-glycerol 3-phosphate) by esterifying an acyl-group to the sn-2 position of the glycerol backbone. PA is then transferred to the inner mitochondrial membrane to continue cardiolipin synthesis. Fourth, magnesium-dependent phosphatidate cytidylyltransferase catalyzes the conversion of PA into CDP-diacylglycerol. Fifth, CDP-diacylglycerol--glycerol-3-phosphate 3-phosphatidyltransferase synthesizes phosphatidylglycerophosphate (PGP). Sixth, phosphatidylglycerophosphatase and protein-tyrosine phosphatase dephosphorylates PGP to form phosphatidylglycerol (PG). Last, cardiolipin synthase catalyzes the synthesis of cardiolipin by transferring a phosphatidyl group from a second CDP-diacylglycerol to PG. It requires a divalent metal cation cofactor.

Reactions among these elements:
1. Dihydroxyacetone phosphate + NADH => Glycerol 3-phosphate + NAD; catalyst: Glycerol-3-phosphate dehydrogenase [NAD(+)], cytoplasmic (GPD1)
2. Isopentadecanoyl-CoA + Glycerol 3-phosphate => Coenzyme A + LysoPA(i-15:0/0:0); catalyst: Glycerol-3-phosphate acyltransferase

Proteins:
Glycerol-3-phosphate dehydrogenase [NAD(+)], cytoplasmic (GPD1, Q5EA88); Glycerol-3-phosphate dehydrogenase [NAD(+)], cytoplasmic (GPD1, Q2HJE6); Phosphatidate cytidylyltransferase 2 (CDS2, A0JNC1); CDP-diacylglycerol--glycerol-3-phosphate 3-phosphatidyltransferase, mitochondrial (PGS1, Q2KJ28); Glycerol-3-phosphate acyltransferase; 1-Acyl-sn-glycerol-3-phosphate acyltransferase epsilon; Phosphatidylglycerophosphatase and protein-tyrosine phosphatase 1; Cardiolipin synthase

Genes in the diagram:
GPAM, AGPAT4, PTPMT1, CRLS1

Metabolites:
CDP-DG(i-15:0/i-16:0); Coenzyme A; Cytidine monophosphate; Cytidine triphosphate; Dihydroxyacetone phosphate; Glycerol 3-phosphate; Hydrogen Ion; Isohexadecanoyl-CoA; Isopentadecanoyl-CoA; LysoPA(i-15:0/0:0); NAD; NADH; PG(16:0/16:0); Phosphate; Pyrophosphate; Water